Fluorobenzoate degradation in an organism or community that the file does not name
Subsystem of 1496.5989.PATRIC.KEGGprot.bhi (csbl/cdifficile_diet_interactions), a genome-scale metabolic model of an organism or community that the file does not name. It holds 3 reactions and 3 genes.
The model file names no subsystems; reactions are grouped by the subsystem or pathway that their identifiers have in BiGG, VMH, KEGG or MetaCyc, so a group may be only a fragment of its pathway.
Gene identifiers with a prefix, such as bkw:BkAM31D_16425, appear to be sequence matches in KEGG and can belong to other species.

1. 4-fluoromuconolactone lyase (decyclizing), EC 5.5.1.1
   4-Fluoromuconolactone → 3-Fluoro-cis,cis-muconate + H+  (cytosol)
   Genes: bkw:BkAM31D_16425

2. 5-fluoromuconolactone lactonohydrolase, EC 3.1.1.45
   5-Fluoromuconolactone + H2O ⇌ F- + 2 H+ + Maleylacetate  (cytosol)
   Genes: pla:Plav_2252 or mgy:MGMSRv2__3679

3. 4-fluoromuconolactone lactonohydrolase, EC 3.1.1.45
   H2O + 4-Fluoromuconolactone ⇌ 2 H+ + F- + Maleylacetate  (cytosol)
   Genes: pla:Plav_2252 or mgy:MGMSRv2__3679